Glycolysis / Gluconeogenesis in an organism or community that the file does not name
Subsystem of Model Exported from COBRA Toolbox (emilpaulitz/PCM), a genome-scale metabolic model of an organism or community that the file does not name. It holds 25 reactions and 14 genes.

1. Pyr kinase (PyrK_h_EXP_1), EC 2.7.1.40
   Adenosine 5-diphosphate + Phosphoenolpyruvate + H+, proton → Adenosine 5-triphosphate + Pyruvate  (chloroplast)
   Genes: ATZin9_1G38770 and ATZin9_3G32120

2. ATP:pyruvate,water phosphotransferase (R00199)
   H2O, water + Adenosine 5-triphosphate + Pyruvate → Adenosine 5-monophosphate + Orthophosphate + Phosphoenolpyruvate + 2 H+, proton  (chloroplast)
   Note: Evidence and GPR from Uniprot or BRENDA

3. Pyr kinase (PyrK_h_EXP_2), EC 2.7.1.40
   Adenosine 5-diphosphate + Phosphoenolpyruvate + H+, proton → Adenosine 5-triphosphate + Pyruvate  (chloroplast)
   Genes: ATZin9_3G32120 and ATZin9_5G51410

4. ATP:D-fructose-6-phosphate 1-phosphotransferase (R00756_EXP_1), EC 2.7.1.11
   Adenosine 5-triphosphate + H+, proton + D-Fructose 6-phosphate → Adenosine 5-diphosphate + Fructose 1,6-bisphosphate  (chloroplast)
   Genes: ATZin9_2G23370

5. ATP:D-fructose-6-phosphate 1-phosphotransferase (R00756_EXP_2), EC 2.7.1.11
   Adenosine 5-triphosphate + H+, proton + D-Fructose 6-phosphate → Adenosine 5-diphosphate + Fructose 1,6-bisphosphate  (chloroplast)
   Genes: ATZin9_5G59760

6. pyruvate:pyruvate acetaldehydetransferase (decarboxylating); (R00006), EC 2.2.1.6
   2 Pyruvate + H+, proton → 2-Acetolactate + CO2, carbon dioxide  (chloroplast)
   Genes: ATZin9_3G44090

7. (S)-lactate:NAD+ oxidoreductase (reversible) (R00703_REV)
   NADH + Pyruvate + 2 H+, proton → (S)-Lactate + NAD+  (chloroplast)
   Note: Evidence and GPR from Uniprot or BRENDA

8. (S)-lactate:NAD+ oxidoreductase (R00703)
   (S)-Lactate + NAD+ → NADH + Pyruvate + 2 H+, proton  (chloroplast)
   Note: Evidence and GPR from Uniprot or BRENDA

9. alpha-D-Glucose 1-phosphate 1,6-phosphomutase (R00959), EC 5.4.2.2
   2 H+, proton + Glucose 1-phosphate → alpha-D-Glucose 6-phosphate  (chloroplast)
   Genes: ATZin9_5G50290

10. alpha-D-Glucose 1-phosphate 1,6-phosphomutase (reversible) (R00959_REV), EC 5.4.2.2
   alpha-D-Glucose 6-phosphate → 2 H+, proton + Glucose 1-phosphate  (chloroplast)
   Genes: ATZin9_5G50290

11. 2-phospho-D-glycerate hydro-lyase (phosphoenolpyruvate-forming) (reversible) (R00658_REV), EC 4.2.1.11
   H2O, water + Phosphoenolpyruvate → 2-Phosphoglycerate  (chloroplast)
   Genes: ATZin9_1G65890

12. 2-phospho-D-glycerate hydro-lyase (phosphoenolpyruvate-forming) (R00658), EC 4.2.1.11
   2-Phosphoglycerate → H2O, water + Phosphoenolpyruvate  (chloroplast)
   Genes: ATZin9_1G65890

13. D-phosphoglycerate 2,3-phosphomutase (R01518_EXP_1), EC 5.4.2.11
   2-Phosphoglycerate → 3-Phosphoglycerate  (chloroplast)
   Genes: ATZin9_1G30470

14. D-phosphoglycerate 2,3-phosphomutase (reversible) (R01518_REV_EXP_1), EC 5.4.2.11
   3-Phosphoglycerate → 2-Phosphoglycerate  (chloroplast)
   Genes: ATZin9_1G30470

15. D-phosphoglycerate 2,3-phosphomutase (R01518_EXP_2), EC 5.4.2.11
   2-Phosphoglycerate → 3-Phosphoglycerate  (chloroplast)
   Genes: ATZin9_1G69670

16. D-phosphoglycerate 2,3-phosphomutase (reversible) (R01518_REV_EXP_2), EC 5.4.2.11
   3-Phosphoglycerate → 2-Phosphoglycerate  (chloroplast)
   Genes: ATZin9_1G69670

17. rxn00544 (R00755)
   ThPP, Thiamine pyrophosphate + Acetaldehyde → 2-(alpha-Hydroxyethyl)thiamine diphosphate  (chloroplast)
   Note: Evidence and GPR from Uniprot or BRENDA

18. 2-(alpha-Hydroxyethyl)thiamine diphosphate:lipoamide (R03270_EXP_1), EC 1.2.4.1
   2-(alpha-Hydroxyethyl)thiamine diphosphate + Enzyme N6-(lipoyl)lysine → ThPP, Thiamine pyrophosphate + (R)-N6-(S8-acetyldihydrolipoyl)-L-lysine residue  (chloroplast)
   Genes: ATZin9_1G10090

19. (reversible) (R03270_REV_EXP_1), EC 1.2.4.1
   ThPP, Thiamine pyrophosphate + (R)-N6-(S8-acetyldihydrolipoyl)-L-lysine residue → 2-(alpha-Hydroxyethyl)thiamine diphosphate + Enzyme N6-(lipoyl)lysine  (chloroplast)
   Genes: ATZin9_1G10090

20. 2-(alpha-Hydroxyethyl)thiamine diphosphate:lipoamide (R03270_EXP_2), EC 1.2.4.1
   2-(alpha-Hydroxyethyl)thiamine diphosphate + Enzyme N6-(lipoyl)lysine → ThPP, Thiamine pyrophosphate + (R)-N6-(S8-acetyldihydrolipoyl)-L-lysine residue  (chloroplast)
   Genes: ATZin9_1G36760

21. (reversible) (R03270_REV_EXP_2), EC 1.2.4.1
   ThPP, Thiamine pyrophosphate + (R)-N6-(S8-acetyldihydrolipoyl)-L-lysine residue → 2-(alpha-Hydroxyethyl)thiamine diphosphate + Enzyme N6-(lipoyl)lysine  (chloroplast)
   Genes: ATZin9_1G36760

22. 2-(alpha-Hydroxyethyl)thiamine diphosphate:lipoamide (R03270_EXP_3), EC 1.2.4.1
   2-(alpha-Hydroxyethyl)thiamine diphosphate + Enzyme N6-(lipoyl)lysine → ThPP, Thiamine pyrophosphate + (R)-N6-(S8-acetyldihydrolipoyl)-L-lysine residue  (chloroplast)
   Genes: ATZin9_2G34840

23. (reversible) (R03270_REV_EXP_3), EC 1.2.4.1
   ThPP, Thiamine pyrophosphate + (R)-N6-(S8-acetyldihydrolipoyl)-L-lysine residue → 2-(alpha-Hydroxyethyl)thiamine diphosphate + Enzyme N6-(lipoyl)lysine  (chloroplast)
   Genes: ATZin9_2G34840

24. D-glyceraldehyde-3-phosphate aldose-ketose-isomerase (R01015), EC 5.3.1.1
   Glyceraldehyde 3-phosphate → glycerone phosphate  (chloroplast)
   Genes: ATZin9_2G22250

25. D-glyceraldehyde-3-phosphate aldose-ketose-isomerase (reversible) (R01015_REV), EC 5.3.1.1
   glycerone phosphate → Glyceraldehyde 3-phosphate  (chloroplast)
   Genes: ATZin9_2G22250

Genes: ATZin9_1G38770, ATZin9_3G32120, ATZin9_5G51410, ATZin9_3G44090, ATZin9_1G65890, ATZin9_2G23370, ATZin9_5G59760, ATZin9_5G50290, ATZin9_2G22250, ATZin9_1G30470, ATZin9_1G69670, ATZin9_1G10090, ATZin9_1G36760, ATZin9_2G34840